One subsystem of KBase model GCF_000027305.1, a genome-scale metabolic model of Haemophilus influenzae Rd KW20: 8 reactions and 6 genes.
The model file names no subsystems; reactions are grouped by the subsystem or pathway that their identifiers have in BiGG, VMH, KEGG or MetaCyc, so a group may be only a fragment of its pathway.

1. acetyl-CoA:3-methyl-2-oxobutanoate C-acetyltransferase (thioester-hydrolysing, carboxymethyl-forming), EC 2.3.3.13, 4.1.3.12
   H2O + Acetyl-CoA + 3-Methyl-2-oxobutanoate -> CoA + H+ + 2-Isopropylmalate  (cytosol)
   Genes: HI0986

2. 2-Isopropylmalate hydro-lyase, EC 4.2.1.33
   2-Isopropylmalate <-> H2O + 2-Isopropylmaleate  (cytosol)
   Genes: HI0989 or HI0988 or (HI0988 and HI0989)

3. 3-Isopropylmalate hydro-lyase, EC 4.2.1.33
   3-Isopropylmalate <-> H2O + 2-Isopropylmaleate  (cytosol)
   Genes: HI0989 or HI0988 or (HI0988 and HI0989)

4. (S)-2-Aceto-2-hydroxybutanoate:NADP+ oxidoreductase (isomerizing), EC 1.1.1.86, 5.4.99.3
   2-Aceto-2-hydroxybutanoate <-> (R)-3-Hydroxy-3-methyl-2-oxopentanoate  (cytosol)
   Genes: HI0682

5. (R)-2,3-Dihydroxy-3-methylpentanoate:NADP+ oxidoreductase (isomerizing), EC 1.1.1.86
   NADP + 2,3-Dihydroxy-3-methylvalerate <-> NADPH + H+ + (R)-3-Hydroxy-3-methyl-2-oxopentanoate  (cytosol)
   Genes: HI0682

6. 3-Isopropylmalate:NAD+ oxidoreductase, EC 1.1.1.85
   NAD + 3-Isopropylmalate <-> NADH + H+ + 2-isopropyl-3-oxosuccinate  (cytosol)
   Genes: HI0987

7. (R)-2,3-Dihydroxy-3-methylpentanoate hydro-lyase, EC 4.2.1.9
   2,3-Dihydroxy-3-methylvalerate -> H2O + 3MOP  (cytosol)
   Genes: HI0738

8. (R)-2,3-Dihydroxy-3-methylbutanoate:NADP+ oxidoreductase (isomerizing), EC 1.1.1.86
   NADP + 2,3-Dihydroxy-isovalerate <-> NADPH + H+ + 2-Oxo-3-hydroxyisovalerate  (cytosol)
   Genes: HI0682

Genes: HI0986, HI0682, HI0989, HI0988, HI0987, HI0738

Subsystem: Valine, leucine and isoleucine biosynthesis